BiGGr 562_46724: Transport, Inner Membrane (part 1 of 2)
Organism: Escherichia coli (genome 562.46724)
301 reactions and 265 genes.
The model file names no subsystems; reactions are grouped by the subsystem or pathway that their identifiers have in BiGG, VMH, KEGG or MetaCyc, so a group may be only a fragment of its pathway.

- phosphonatoenolpyruvate [cytosol] + sucrose [periplasm] -> pyruvate [cytosol] + sucrose 6(F)-phosphate(2-) [cytosol]. sucrose transport via PEP:Pyr  (periplasm), encoded by DOCAPOMN_01422 and DOCAPOMN_01424 and DOCAPOMN_01423 and DOCAPOMN_01411.
- hydron [periplasm] + pyruvate [periplasm] <-> hydron [cytosol] + pyruvate [cytosol]. pyruvate reversible transport via proton symport (periplasm), no gene assigned.
- 2-oxoglutarate(2-) [periplasm] + hydron [periplasm] <-> 2-oxoglutarate(2-) [cytosol] + hydron [cytosol]. 2-oxoglutarate reversible transport via symport (periplasm), encoded by DOCAPOMN_01251.
- hydron [periplasm] + L-tryptophan zwitterion [periplasm] <-> hydron [cytosol] + L-tryptophan zwitterion [cytosol]. L-tryptophan reversible transport via proton symport (periplasm), encoded by DOCAPOMN_00654 or DOCAPOMN_00035 or DOCAPOMN_04560.
- hydron [periplasm] + L-tyrosine [periplasm] <-> hydron [cytosol] + L-tyrosine [cytosol]. L-tyrosine reversible transport via proton symport (periplasm), encoded by DOCAPOMN_02172 or DOCAPOMN_04560.
- aldehydo-L-arabinose [periplasm] + hydron [periplasm] <-> aldehydo-L-arabinose [cytosol] + hydron [cytosol]. L-arabinose transport via proton symport (periplasm), encoded by DOCAPOMN_00992.
- aldehydo-L-arabinose [cytosol] + hydron [periplasm] -> aldehydo-L-arabinose [periplasm] + hydron [cytosol]. L-arabinose transport via proton antiport (periplasm), encoded by DOCAPOMN_02662.
- aldehydo-L-arabinose [periplasm] + ATP(4-) [cytosol] + H2O [cytosol] -> ADP(3-) [cytosol] + aldehydo-L-arabinose [cytosol] + hydron [cytosol] + phosphate [cytosol]. L-arabinose transport via ABC system (periplasm) (EC 3.6.3.17), encoded by DOCAPOMN_02180 and DOCAPOMN_02178 and DOCAPOMN_02179.
- adenine [periplasm] + hydron [periplasm] <-> adenine [cytosol] + hydron [cytosol]. adenine transport via proton symport (reversible) (periplasm), encoded by DOCAPOMN_00145 or DOCAPOMN_00030 or DOCAPOMN_00080.
- 1-(5-hydroxy-2-oxo-2,3-dihydroimidazol-4-yl)urea [periplasm] + hydron [periplasm] <-> 1-(5-hydroxy-2-oxo-2,3-dihydroimidazol-4-yl)urea [cytosol] + hydron [cytosol]. allantoin transport in via proton symport (periplasm), encoded by DOCAPOMN_04019.
- L-asparagine [periplasm] + hydron [periplasm] <-> L-asparagine [cytosol] + hydron [cytosol]. L-asparagine reversible transport via proton symport (periplasm), encoded by DOCAPOMN_02747.
- alpha-L-fucose [periplasm] + hydron [periplasm] <-> alpha-L-fucose [cytosol] + hydron [cytosol]. L-fucose transport via proton symport (periplasm), encoded by DOCAPOMN_01033.
- galactarate(2-) [periplasm] + hydron [periplasm] <-> galactarate(2-) [cytosol] + hydron [cytosol]. D-galactarte transport via proton symport, reversible (periplasm), encoded by DOCAPOMN_01045 or DOCAPOMN_00694.
- acetate [periplasm] + hydron [periplasm] <-> acetate [cytosol] + hydron [cytosol]. acetate reversible transport via proton symport (periplasm), encoded by DOCAPOMN_04661.
- 2-dehydro-3-deoxy-D-gluconate [periplasm] + hydron [periplasm] <-> 2-dehydro-3-deoxy-D-gluconate [cytosol] + hydron [cytosol]. 2-dehydro-3-deoxy-D-gluconate transport via proton symport, reversible (periplasm), encoded by DOCAPOMN_05183.
- (R)-carnitine [periplasm] + hydron [periplasm] <-> (R)-carnitine [cytosol] + hydron [cytosol]. L-carnitine outward transport (H+ antiport), encoded by DOCAPOMN_04949.
- (S)-carnitine [periplasm] + hydron [periplasm] <-> (S)-carnitine [cytosol] + hydron [cytosol]. D-carnitine outward transport (H+ antiport), encoded by DOCAPOMN_04949.
- (S)-carnitine [cytosol] + (R)-carnitine [periplasm] -> (S)-carnitine [periplasm] + (R)-carnitine [cytosol]. L-carnitine/D-carnitine antiporter (periplasm), encoded by DOCAPOMN_04630.
- ATP(4-) [cytosol] + (S)-carnitine [periplasm] + H2O [cytosol] -> ADP(3-) [cytosol] + (S)-carnitine [cytosol] + hydron [cytosol] + phosphate [cytosol]. D-carnitine transport via ABC system (periplasm), encoded by DOCAPOMN_01160 and DOCAPOMN_01162 and DOCAPOMN_01161.
- (E)-4-(trimethylammonio)but-2-enoate [periplasm] + hydron [periplasm] <-> (E)-4-(trimethylammonio)but-2-enoate [cytosol] + hydron [cytosol]. cronobetaine outward transport (H+ antiport), encoded by DOCAPOMN_04949.
- hydron [periplasm] + phenylacetaldehyde [periplasm] <-> hydron [cytosol] + phenylacetaldehyde [cytosol]. phenylacetaldehyde reversible transport via proton symport (periplasm), no gene assigned.
- hydron [periplasm] + (S)-lactate [periplasm] <-> hydron [cytosol] + (S)-lactate [cytosol]. L-lactate reversible transport via proton symport (periplasm), encoded by DOCAPOMN_00194.
- hydron [cytosol] + 3H-indole [cytosol] -> hydron [periplasm] + 3H-indole [periplasm]. Indole transport via proton symport, irreversible (periplasm), encoded by DOCAPOMN_00556 and DOCAPOMN_00558 and DOCAPOMN_00776.
- 2 hydron [periplasm] + succinate(2-) [periplasm] -> 2 hydron [cytosol] + succinate(2-) [cytosol]. succinate transport via proton symport (2 H) (periplasm), encoded by DOCAPOMN_00273 or DOCAPOMN_04661.
- hydron [periplasm] + L-proline [periplasm] <-> hydron [cytosol] + L-proline [cytosol]. L-proline reversible transport via proton symport (periplasm), encoded by DOCAPOMN_04949 or DOCAPOMN_04137.
- D-fructofuranuronate [periplasm] + hydron [periplasm] <-> D-fructofuranuronate [cytosol] + hydron [cytosol]. D-fructuronate transport via proton symport, reversible (periplasm), encoded by DOCAPOMN_04756.
- D-glycerate [periplasm] + hydron [periplasm] <-> D-glycerate [cytosol] + hydron [cytosol]. D-glycerate transport via proton symport, reversible (periplasm), encoded by DOCAPOMN_00694 or DOCAPOMN_01045.
- L-glutamate(1-) [periplasm] + hydron [periplasm] <-> L-glutamate(1-) [cytosol] + hydron [cytosol]. L-glutamate transport via proton symport, reversible (periplasm), encoded by DOCAPOMN_04985.
- gamma-aminobutyric acid [cytosol] + L-glutamate(1-) [periplasm] <-> gamma-aminobutyric acid [periplasm] + L-glutamate(1-) [cytosol]. 4-aminobutyrate/glutamate antiport (periplasm), encoded by DOCAPOMN_02698.
- gamma-aminobutyric acid [periplasm] + hydron [periplasm] -> gamma-aminobutyric acid [cytosol] + hydron [cytosol]. 4-aminobutyrate transport in via proton symport (periplasm), encoded by DOCAPOMN_01178.
- trans-3-coumarate [periplasm] + hydron [periplasm] <-> trans-3-coumarate [cytosol] + hydron [cytosol]. 3-hydroxycinnamic acid transport via proton symport, reversible (periplasm), encoded by DOCAPOMN_04182.
- hydron [periplasm] + L-histidine zwitterion [periplasm] <-> hydron [cytosol] + L-histidine zwitterion [cytosol]. L-histidine reversible transport via proton symport (periplasm), encoded by DOCAPOMN_04560.
- aldehydo-D-galacturonate [periplasm] + hydron [periplasm] <-> aldehydo-D-galacturonate [cytosol] + hydron [cytosol]. D-galacturonate transport via proton symport, reversible (periplasm), encoded by DOCAPOMN_00724.
- D-gluconate [periplasm] + hydron [periplasm] <-> D-gluconate [cytosol] + hydron [cytosol]. D-gluconate transport via proton symport, reversible (periplasm), encoded by DOCAPOMN_04756 or DOCAPOMN_00398 or DOCAPOMN_00425.
- D-glucarate(2-) [periplasm] + hydron [periplasm] <-> D-glucarate(2-) [cytosol] + hydron [cytosol]. D-glucarate transport via proton symport, reversible (periplasm), encoded by DOCAPOMN_00694 or DOCAPOMN_01045.
- hydron [periplasm] + 3-phenylpropionate [periplasm] <-> hydron [cytosol] + 3-phenylpropionate [cytosol]. 3-phenylpropionate transport via proton symport, reversible (periplasm), encoded by DOCAPOMN_01305.
- D-glucopyranuronate [periplasm] + hydron [periplasm] <-> D-glucopyranuronate [cytosol] + hydron [cytosol]. D-glucuronate transport via proton symport, reversible (periplasm), encoded by DOCAPOMN_05183 or DOCAPOMN_00724.
- glycolate [periplasm] + hydron [periplasm] <-> glycolate [cytosol] + hydron [cytosol]. glycolate transport via proton symport, reversible (periplasm), encoded by DOCAPOMN_00194.
- 3-(3-hydroxyphenyl)propanoate [periplasm] + hydron [periplasm] <-> 3-(3-hydroxyphenyl)propanoate [cytosol] + hydron [cytosol]. 3-(3-hydroxyphenyl)propionate transport via proton symport, reversible (periplasm), encoded by DOCAPOMN_04182.
- hydron [periplasm] + (R)-lactate [periplasm] <-> hydron [cytosol] + (R)-lactate [cytosol]. D-lactate transport via proton symport (periplasm), encoded by DOCAPOMN_00194.
- hydron [periplasm] + L-phenylalanine zwitterion [periplasm] <-> hydron [cytosol] + L-phenylalanine zwitterion [cytosol]. L-phenylalanine reversible transport via proton symport (periplasm), encoded by DOCAPOMN_03974 or DOCAPOMN_04560.
- S-methyl-5-thio-D-ribofuranose [cytosol] + hydron [cytosol] -> S-methyl-5-thio-D-ribofuranose [periplasm] + hydron [periplasm]. 5-Methylthio-D-ribose transport via proton symport (periplasm), no gene assigned.
- hydron [periplasm] + thymidine [periplasm] -> hydron [cytosol] + thymidine [cytosol]. thymidine transport in via proton symport (periplasm), encoded by DOCAPOMN_00847 or DOCAPOMN_01445.
- 3-hydroxypropionate [cytosol] + hydron [cytosol] -> 3-hydroxypropionate [periplasm] + hydron [periplasm]. 3-hydroxypropionate transport via proton symport (periplasm), no gene assigned.
- hydron [periplasm] + D-xylopyranose [periplasm] -> hydron [cytosol] + D-xylopyranose [cytosol]. D-xylose transport in via proton symport (periplasm), encoded by DOCAPOMN_05048.
- N-(4-aminobenzoyl)-L-glutamate [periplasm] + hydron [periplasm] <-> N-(4-aminobenzoyl)-L-glutamate [cytosol] + hydron [cytosol]. p-aminobenzoyl glutamate:H+ symporter, encoded by DOCAPOMN_02818.
- hydron [periplasm] + xanthosine [periplasm] <-> hydron [cytosol] + xanthosine [cytosol]. Xanthosine transport via proton symport (periplasm), encoded by GAP.
- acetoacetate [periplasm] + hydron [periplasm] <-> acetoacetate [cytosol] + hydron [cytosol]. acetoacetate transport via proton symport  (periplasm), encoded by GAP.
- butyrate [periplasm] + hydron [periplasm] <-> butyrate [cytosol] + hydron [cytosol]. Butyrate transport via proton symport, reversible (periplasm), encoded by GAP.
- hydron [periplasm] + L-idonate [periplasm] <-> hydron [cytosol] + L-idonate [cytosol]. L-idonate transport via proton symport, reversible (periplasm) (EC 3.6.3), encoded by GAP.
- hydron [periplasm] + hexanoate [periplasm] <-> hydron [cytosol] + hexanoate [cytosol]. hexanoate transport via proton symport, reversible (periplasm), encoded by GAP.
- 5-dehydro-D-gluconate [periplasm] + hydron [periplasm] <-> 5-dehydro-D-gluconate [cytosol] + hydron [cytosol]. 5-Dehydro-D-gluconate transport via proton symport, reversible (periplasm), encoded by GAP.
- N-acetyl-beta-neuraminate [periplasm] + hydron [periplasm] -> N-acetyl-beta-neuraminate [cytosol] + hydron [cytosol]. N-acetylneuraminate proton symport (periplasm), encoded by DOCAPOMN_00597.
- adenosine [periplasm] + hydron [periplasm] -> adenosine [cytosol] + hydron [cytosol]. adenosine transport in via proton symport (periplasm), encoded by DOCAPOMN_00847 or DOCAPOMN_01445.
- L-aspartate(1-) [periplasm] + hydron [periplasm] -> L-aspartate(1-) [cytosol] + hydron [cytosol]. L-aspartate transport in via proton symport (periplasm), encoded by DOCAPOMN_04985.
- L-aspartate(1-) [periplasm] + succinate(2-) [cytosol] <-> L-aspartate(1-) [cytosol] + succinate(2-) [periplasm]. succinate:aspartate antiporter (periplasm), encoded by DOCAPOMN_04920 or DOCAPOMN_04936 or DOCAPOMN_03926.
- L-aspartate(1-) [periplasm] <-> L-aspartate(1-) [cytosol]. L-aspartate uptake via facillitated diffusion, encoded by DOCAPOMN_03020.
- fumarate(2-) [periplasm] + succinate(2-) [cytosol] <-> fumarate(2-) [cytosol] + succinate(2-) [periplasm]. succinate:fumarate antiporter (periplasm), encoded by DOCAPOMN_04936 or DOCAPOMN_03926 or DOCAPOMN_04920.
- fumarate(2-) [periplasm] <-> fumarate(2-) [cytosol]. fumarate transport via diffusion in (periplasm), encoded by DOCAPOMN_03020.
- succinate(2-) [cytosol] + L-tartrate(2-) [periplasm] <-> succinate(2-) [periplasm] + L-tartrate(2-) [cytosol]. Tartrate/succinate antiporter (periplasm), encoded by DOCAPOMN_00754.
- 3 hydron [periplasm] + succinate(2-) [periplasm] -> 3 hydron [cytosol] + succinate(2-) [cytosol]. Succintate transport via proton symport (3 H) (periplasm), encoded by DOCAPOMN_04936 or DOCAPOMN_04920.
- citrate(3-) [periplasm] + succinate(2-) [cytosol] -> citrate(3-) [cytosol] + succinate(2-) [periplasm]. Citrate transport via succinate antiport (periplasm), encoded by DOCAPOMN_03935.
- citrate(3-) [cytosol] + hydron [periplasm] -> citrate(3-) [periplasm] + hydron [cytosol]. citrate transport out via proton antiport (periplasm), no gene assigned.
- (S)-malate(2-) [periplasm] + succinate(2-) [cytosol] <-> (S)-malate(2-) [cytosol] + succinate(2-) [periplasm]. succinate:malate antiporter (periplasm), encoded by DOCAPOMN_04920 or DOCAPOMN_04936 or DOCAPOMN_03926.
- hydron [periplasm] + (S)-malate(2-) [cytosol] -> hydron [cytosol] + (S)-malate(2-) [periplasm]. L-malate transport out via proton antiport (periplasm), no gene assigned.
- 2 hydron [periplasm] + (S)-malate(2-) [periplasm] -> 2 hydron [cytosol] + (S)-malate(2-) [cytosol]. Malate transport via proton symport (2 H) (periplasm), encoded by DOCAPOMN_00273.
- 3 hydron [periplasm] + (S)-malate(2-) [periplasm] -> 3 hydron [cytosol] + (S)-malate(2-) [cytosol]. Malate transport via proton symport (3 H) (periplasm), encoded by DOCAPOMN_04936 or DOCAPOMN_04920.
- succinate(2-) [cytosol] + D-tartrate(2-) [periplasm] <-> succinate(2-) [periplasm] + D-tartrate(2-) [cytosol]. succinate:D-tartrate antiporter (periplasm), encoded by DOCAPOMN_04936.
- succinate(2-) [periplasm] <-> succinate(2-) [cytosol]. succinate transport via diffusion in (periplasm), encoded by DOCAPOMN_03020.
- L-aspartate(1-) [periplasm] + 2 hydron [periplasm] -> L-aspartate(1-) [cytosol] + 2 hydron [cytosol]. Aspartate transport via proton symport (2 H) (periplasm), encoded by DOCAPOMN_00273.
- L-aspartate(1-) [periplasm] + 3 hydron [periplasm] -> L-aspartate(1-) [cytosol] + 3 hydron [cytosol]. L-asparate transport via proton symport (3 H) (periplasm), encoded by DOCAPOMN_04920 or DOCAPOMN_04936.
- 2'-deoxyguanosine [periplasm] + hydron [periplasm] -> 2'-deoxyguanosine [cytosol] + hydron [cytosol]. deoxyguanosine transport in via proton symport (periplasm), encoded by DOCAPOMN_00847.
- 2'-deoxyinosine [periplasm] + hydron [periplasm] -> 2'-deoxyinosine [cytosol] + hydron [cytosol]. deoxyinosine transport in via proton symport (periplasm), encoded by DOCAPOMN_00847.
- 2'-deoxyuridine [periplasm] + hydron [periplasm] -> 2'-deoxyuridine [cytosol] + hydron [cytosol]. deoxyuridine transport in via proton symport (periplasm), encoded by DOCAPOMN_01445 or DOCAPOMN_00847.
- alpha-D-galactose [periplasm] + hydron [periplasm] -> alpha-D-galactose [cytosol] + hydron [cytosol]. D-galactose transport in via proton symport (periplasm), encoded by DOCAPOMN_00868.
- fumarate(2-) [periplasm] + 2 hydron [periplasm] -> fumarate(2-) [cytosol] + 2 hydron [cytosol]. Fumarate transport via proton symport (2 H) (periplasm), encoded by DOCAPOMN_00273.
- fumarate(2-) [periplasm] + 3 hydron [periplasm] -> fumarate(2-) [cytosol] + 3 hydron [cytosol]. Fumarate transport via proton symport (3 H) (periplasm), encoded by DOCAPOMN_04920 or DOCAPOMN_04936 or DOCAPOMN_03926.
- cytosine [periplasm] + hydron [periplasm] -> cytosine [cytosol] + hydron [cytosol]. cytosine transport in via proton symport (periplasm), encoded by DOCAPOMN_04201.
- cyanate [periplasm] + hydron [periplasm] -> cyanate [cytosol] + hydron [cytosol]. Cyanate transport via proton symport (periplasm), encoded by DOCAPOMN_04196.
- cytidine [periplasm] + hydron [periplasm] -> cytidine [cytosol] + hydron [cytosol]. cytidine transport in via proton symport (periplasm), encoded by DOCAPOMN_01445 or DOCAPOMN_00847.
- 2'-deoxyadenosine [periplasm] + hydron [periplasm] -> 2'-deoxyadenosine [cytosol] + hydron [cytosol]. deoxyadenosine transport in via proton symport (periplasm), encoded by DOCAPOMN_01445 or DOCAPOMN_00847.
- 2'-deoxycytidine [periplasm] + hydron [periplasm] -> 2'-deoxycytidine [cytosol] + hydron [cytosol]. deoxycytidine transport in via proton symport (periplasm), encoded by DOCAPOMN_01445 or DOCAPOMN_00847.
- cadaverine(2+) [cytosol] + hydron [periplasm] + L-lysinium(1+) [periplasm] -> cadaverine(2+) [periplasm] + hydron [cytosol] + L-lysinium(1+) [cytosol]. Lysine/Cadaverine antiporter (periplasm), encoded by DOCAPOMN_04926.
- hydron [periplasm] + L-lysinium(1+) [cytosol] -> hydron [cytosol] + L-lysinium(1+) [periplasm]. L-lysine transport out via proton antiport (cytoplasm to periplasm), encoded by DOCAPOMN_00891 or DOCAPOMN_03618.
- ATP(4-) [cytosol] + H2O [cytosol] + L-lysinium(1+) [periplasm] -> ADP(3-) [cytosol] + hydron [cytosol] + L-lysinium(1+) [cytosol] + phosphate [cytosol]. L-lysine transport via ABC system (periplasm) (EC 3.6.3.21), encoded by DOCAPOMN_01525 and DOCAPOMN_01527 and DOCAPOMN_01523 and DOCAPOMN_01526.
- hydron [periplasm] + L-lysinium(1+) [periplasm] -> hydron [cytosol] + L-lysinium(1+) [cytosol]. L-lysine transport in via proton symport (periplasm), encoded by DOCAPOMN_01672.
- enterobactin [cytosol] + hydron [periplasm] -> enterobactin [periplasm] + hydron [cytosol]. enterochelin transport (secretion), encoded by DOCAPOMN_03957.
- hydron [periplasm] + 1,4-butanediammonium [periplasm] -> hydron [cytosol] + 1,4-butanediammonium [cytosol]. putrescine transport in via proton symport, encoded by DOCAPOMN_03861 or DOCAPOMN_02862 or DOCAPOMN_01887.
- L-ornithinium(1+) [cytosol] + 1,4-butanediammonium [periplasm] <-> L-ornithinium(1+) [periplasm] + 1,4-butanediammonium [cytosol]. putrescine/ornithine antiporter (periplasm), encoded by DOCAPOMN_03861.
- ATP(4-) [cytosol] + H2O [cytosol] + L-ornithinium(1+) [periplasm] -> ADP(3-) [cytosol] + hydron [cytosol] + L-ornithinium(1+) [cytosol] + phosphate [cytosol]. ornithine transport via ABC system (periplasm) (EC 3.6.3.21), encoded by DOCAPOMN_01526 and DOCAPOMN_01525 and DOCAPOMN_01527 and DOCAPOMN_01523.
- L-argininium(1+) [periplasm] + L-ornithinium(1+) [cytosol] <-> L-argininium(1+) [cytosol] + L-ornithinium(1+) [periplasm]. arginine/ornithine antiporter (periplasm), encoded by DOCAPOMN_02483.
- agmatinium(2+) [cytosol] + L-argininium(1+) [periplasm] <-> agmatinium(2+) [periplasm] + L-argininium(1+) [cytosol]. Arginine/agmatine antiport (periplasm), encoded by DOCAPOMN_04944.
- L-argininium(1+) [cytosol] + hydron [periplasm] -> L-argininium(1+) [periplasm] + hydron [cytosol]. L-arginine transport out via proton antiport (cytoplasm to periplasm), encoded by DOCAPOMN_00891.
- L-argininium(1+) [periplasm] + ATP(4-) [cytosol] + H2O [cytosol] -> ADP(3-) [cytosol] + L-argininium(1+) [cytosol] + hydron [cytosol] + phosphate [cytosol]. L-arginine transport via ABC system (periplasm) (EC 3.6.3.21), encoded by (DOCAPOMN_01525 and DOCAPOMN_01527 and DOCAPOMN_01523 and DOCAPOMN_01526) or (DOCAPOMN_03629 and DOCAPOMN_03634 and DOCAPOMN_03630 and DOCAPOMN_03631 and DOCAPOMN_03632).
- hydron [periplasm] + (R)-lipoic acid [periplasm] -> hydron [cytosol] + (R)-lipoic acid [cytosol]. Lipoate transport via proton symport (periplasm), no gene assigned.
- hydron [periplasm] + shikimate [periplasm] -> hydron [cytosol] + shikimate [cytosol]. shikimate transport in via proton symport (periplasm), encoded by DOCAPOMN_02014.
- hydron [periplasm] + melibiose [periplasm] -> hydron [cytosol] + melibiose [cytosol]. melibiose transport in via symport (periplasm), encoded by DOCAPOMN_04939 or DOCAPOMN_04194.
- hydron [periplasm] + melibiose [cytosol] -> hydron [cytosol] + melibiose [periplasm]. melibiose transport in via antiport (periplasm), encoded by DOCAPOMN_02662.
- hydron [periplasm] + L-rhamnopyranose [periplasm] -> hydron [cytosol] + L-rhamnopyranose [cytosol]. L-rhamnose transport via proton symport (periplasm), encoded by DOCAPOMN_05186.
- hydron [periplasm] + inosine [periplasm] -> hydron [cytosol] + inosine [cytosol]. inosine transport in via proton symport (periplasm), encoded by DOCAPOMN_00847 or DOCAPOMN_01445.
- hydron [periplasm] + inosine [cytosol] -> hydron [cytosol] + inosine [periplasm]. inosine transport out via proton antiport (perisplasm), encoded by DOCAPOMN_00085.
- hydron [periplasm] + L-lyxopyranose [periplasm] -> hydron [cytosol] + L-lyxopyranose [cytosol]. L-Lyxose transport via proton symport (periplasm), encoded by DOCAPOMN_05186.
- hydron [periplasm] + lactose [cytosol] -> hydron [cytosol] + lactose [periplasm]. Lactose transport via proton aniport (periplasm), encoded by DOCAPOMN_02662 or DOCAPOMN_01658.
- hydron [periplasm] + lactose [periplasm] -> hydron [cytosol] + lactose [cytosol]. Lactose transport via proton symport (periplasm), encoded by DOCAPOMN_04194.
- D-glucopyranose [periplasm] + hydron [periplasm] -> D-glucopyranose [cytosol] + hydron [cytosol]. D-glucose transport in via proton symport (periplasm), encoded by DOCAPOMN_00868.
- hydron [periplasm] + 7H-xanthine [periplasm] -> hydron [cytosol] + 7H-xanthine [cytosol]. xanthine transport in via proton symport (periplasm), encoded by DOCAPOMN_00932 or DOCAPOMN_00145 or DOCAPOMN_00927.
- 7H-xanthine [periplasm] <-> 7H-xanthine [cytosol]. xanthine reversible transport (periplasm), no gene assigned.
- guanine [periplasm] + hydron [periplasm] -> guanine [cytosol] + hydron [cytosol]. guanine transport in via proton symport (periplasm), encoded by DOCAPOMN_00145.
- guanine [periplasm] <-> guanine [cytosol]. Guanine transport via diffusion (periplasm), encoded by DOCAPOMN_00930 or DOCAPOMN_04998.
- formate [periplasm] + hydron [periplasm] -> formate [cytosol] + hydron [cytosol]. formate transport via proton symport (uptake only, periplasm), encoded by DOCAPOMN_03590 or DOCAPOMN_01354.
- formate [cytosol] -> formate [periplasm]. formate transport via diffusion (cytoplasm to periplasm), encoded by DOCAPOMN_03590 or DOCAPOMN_01354.
- hydron [periplasm] + manganese(2+) [periplasm] -> hydron [cytosol] + manganese(2+) [cytosol]. manganese (Mn+2) transport in via proton symport (periplasm), encoded by DOCAPOMN_01446.
- hydron [periplasm] + L-homoserine [cytosol] -> hydron [cytosol] + L-homoserine [periplasm]. L-homoserineserine efflux via proton symport, encoded by DOCAPOMN_03688 or DOCAPOMN_05274.
- hydron [periplasm] + uracil [periplasm] -> hydron [cytosol] + uracil [cytosol]. uracil transport in via proton symport (periplasm), encoded by DOCAPOMN_01349 or DOCAPOMN_03425.
- uracil [cytosol] -> uracil [periplasm]. uracil export via facillitated diffusion (periplasm), no gene assigned.
- guanosine [periplasm] + hydron [periplasm] -> guanosine [cytosol] + hydron [cytosol]. guanosine transport in via proton symport (periplasm), encoded by DOCAPOMN_00847.
- guanosine [cytosol] + hydron [periplasm] -> guanosine [periplasm] + hydron [cytosol]. guanosine transport out via proton antiport (periplasm), encoded by DOCAPOMN_00085.
- glycine betaine [periplasm] + hydron [periplasm] -> glycine betaine [cytosol] + hydron [cytosol]. Glycine betaine transport via proton symport (periplasm), encoded by DOCAPOMN_02279 or DOCAPOMN_04949.
- glycine betaine [cytosol] + hydron [periplasm] -> glycine betaine [periplasm] + hydron [cytosol]. Glycine betaine transport via proton antiport (periplasm), encoded by DOCAPOMN_03099.
- ATP(4-) [cytosol] + glycine betaine [periplasm] + H2O [cytosol] -> ADP(3-) [cytosol] + glycine betaine [cytosol] + hydron [cytosol] + phosphate [cytosol]. Glycine betaine transport via ABC system (periplasm), encoded by (DOCAPOMN_01702 and DOCAPOMN_01704 and DOCAPOMN_01703 and DOCAPOMN_01705) or (DOCAPOMN_01162 and DOCAPOMN_01160 and DOCAPOMN_01161).
- hydron [periplasm] + D-serine [periplasm] -> hydron [cytosol] + D-serine [cytosol]. D-serine transport in via proton symport (periplasm), encoded by DOCAPOMN_04849.
- hydron [periplasm] + L-threonine zwitterion [cytosol] -> hydron [cytosol] + L-threonine zwitterion [periplasm]. L-threonine efflux transport via proton antiport (periplasm), encoded by DOCAPOMN_03688 or DOCAPOMN_05275.
- ATP(4-) [cytosol] + H2O [cytosol] + L-threonine zwitterion [periplasm] -> ADP(3-) [cytosol] + hydron [cytosol] + phosphate [cytosol] + L-threonine zwitterion [cytosol]. L-threonine transport via ABC system (periplasm), encoded by DOCAPOMN_00380 and DOCAPOMN_00381 and DOCAPOMN_00374 and DOCAPOMN_00379 and DOCAPOMN_00382.
- sodium(1+) [periplasm] + L-threonine zwitterion [periplasm] -> sodium(1+) [cytosol] + L-threonine zwitterion [cytosol]. L-threonine  via sodium symport (periplasm), encoded by DOCAPOMN_00728.
- hydron [periplasm] + L-threonine zwitterion [periplasm] -> hydron [cytosol] + L-threonine zwitterion [cytosol]. L-threonine reversible transport via proton symport (periplasm), encoded by DOCAPOMN_00703.
- 2 hydron [periplasm] + orotate [periplasm] -> 2 hydron [cytosol] + orotate [cytosol]. Orotate transport via proton symport (2 H) (periplasm), encoded by DOCAPOMN_00273.
- 2 hydron [periplasm] + (R)-malate(2-) [periplasm] -> 2 hydron [cytosol] + (R)-malate(2-) [cytosol]. D-Malate transport via proton symport (2 H) (periplasm), encoded by DOCAPOMN_00273.
- choline [periplasm] + hydron [periplasm] -> choline [cytosol] + hydron [cytosol]. choline transport via proton symport (periplasm), encoded by DOCAPOMN_04229 or DOCAPOMN_02279.
- choline [cytosol] + hydron [periplasm] -> choline [periplasm] + hydron [cytosol]. choline transport via proton antiport (periplasm), encoded by DOCAPOMN_03099.
- ATP(4-) [cytosol] + choline [periplasm] + H2O [cytosol] -> ADP(3-) [cytosol] + choline [cytosol] + hydron [cytosol] + phosphate [cytosol]. choline transport via ABC system (periplasm), encoded by DOCAPOMN_01704 and DOCAPOMN_01705 and DOCAPOMN_01702 and DOCAPOMN_01703.
- fructosyllysine(1+) [periplasm] + hydron [periplasm] -> fructosyllysine(1+) [cytosol] + hydron [cytosol]. Fructoselysine transport via proton symport (periplasm), encoded by DOCAPOMN_00462.
- hydron [periplasm] + psicosyllysine(1+) [periplasm] -> hydron [cytosol] + psicosyllysine(1+) [cytosol]. psicoselysine transport via proton symport (periplasm), encoded by DOCAPOMN_00462.
- L-phenylalanine zwitterion [cytosol] -> L-phenylalanine zwitterion [periplasm]. L-phenylalanine transport out (periplasm), encoded by DOCAPOMN_02719.
- L-tyrosine [cytosol] -> L-tyrosine [periplasm]. L-tyrosine transport out (periplasm), encoded by DOCAPOMN_02719.
- L-tryptophan zwitterion [cytosol] -> L-tryptophan zwitterion [periplasm]. L-tryptophan transport out (periplasm), encoded by DOCAPOMN_02719.
- ATP(4-) [cytosol] + H2O [cytosol] + taurine [periplasm] -> ADP(3-) [cytosol] + hydron [cytosol] + phosphate [cytosol] + taurine [cytosol]. taurine transport via ABC system (periplasm) (EC 3.6.3.36), encoded by DOCAPOMN_04171 and DOCAPOMN_04169 and DOCAPOMN_04170.
- H2O [cytosol] + NMN(-) [periplasm] -> hydron [cytosol] + nicotinamide [cytosol] + D-ribofuranose 5-phosphate(2-) [cytosol]. NMN transport via NMN glycohydrolase (periplasm) (EC 3.2.2.14), no gene assigned.
- ATP(4-) [cytosol] + H2O [cytosol] + thiamine(1+) [periplasm] -> ADP(3-) [cytosol] + hydron [cytosol] + phosphate [cytosol] + thiamine(1+) [cytosol]. thiamine transport via ABC system (periplasm), encoded by DOCAPOMN_04603 and DOCAPOMN_04601 and DOCAPOMN_04602.
- phosphonatoenolpyruvate [cytosol] + alpha,alpha-trehalose [periplasm] -> pyruvate [cytosol] + alpha,alpha-trehalose 6-phosphate(2-) [cytosol]. trehalose transport via PEP:Pyr PTS (periplasm) (EC 2.7.1.69), encoded by DOCAPOMN_01422 and DOCAPOMN_04819 and DOCAPOMN_01423 and DOCAPOMN_01424.
- ATP(4-) [cytosol] + H2O [cytosol] + D-xylopyranose [periplasm] -> ADP(3-) [cytosol] + hydron [cytosol] + phosphate [cytosol] + D-xylopyranose [cytosol]. D-xylose transport via ABC system (periplasm), encoded by DOCAPOMN_00225 and DOCAPOMN_00227 and DOCAPOMN_00226.
- ATP(4-) [cytosol] + cob(I)alamin(1-) [periplasm] + H2O [cytosol] -> ADP(3-) [cytosol] + cob(I)alamin(1-) [cytosol] + hydron [cytosol] + phosphate [cytosol]. Cob(1)alamin transport via ABC system (periplasm) (EC 3.6.3.33), encoded by DOCAPOMN_02373 and DOCAPOMN_04460 and DOCAPOMN_02371.
- N-acetyl-D-glucosamine [periplasm] + phosphonatoenolpyruvate [cytosol] -> N-acetyl-D-glucosamine 6-phosphate(2-) [cytosol] + pyruvate [cytosol]. N-Acetyl-D-glucosamine transport via PEP:Pyr PTS  (periplasm), encoded by (DOCAPOMN_01423 and DOCAPOMN_01422 and DOCAPOMN_01424 and DOCAPOMN_03222) or (DOCAPOMN_01424 and DOCAPOMN_01423 and DOCAPOMN_03872).
- N-acetyl-D-mannosamine [periplasm] + phosphonatoenolpyruvate [cytosol] -> N-acetyl-D-mannopyranosamine 6-phosphate(2-) [cytosol] + pyruvate [cytosol]. N-acetyl-D-mannosamine transport via PTS  (periplasm), encoded by DOCAPOMN_01424 and DOCAPOMN_02261 and DOCAPOMN_01423 and DOCAPOMN_02262 and DOCAPOMN_02260.
- meso-2,6-diaminopimelic acid dizwitterion [periplasm] + ATP(4-) [cytosol] + H2O [cytosol] -> meso-2,6-diaminopimelic acid dizwitterion [cytosol] + ADP(3-) [cytosol] + hydron [cytosol] + phosphate [cytosol]. M-diaminopimelic acid ABC transport (periplasm), no gene assigned.
- acetate [periplasm] + sodium(1+) [periplasm] -> acetate [cytosol] + sodium(1+) [cytosol]. Na+/Acetate symport (periplasm), encoded by DOCAPOMN_04995.
- dihydroxyacetone [periplasm] <-> dihydroxyacetone [cytosol]. Dihydroxyacetone transport via facilitated diffusion (periplasm), no gene assigned.
- L-aspartate(1-) [periplasm] + ATP(4-) [cytosol] + H2O [cytosol] -> ADP(3-) [cytosol] + L-aspartate(1-) [cytosol] + hydron [cytosol] + phosphate [cytosol]. L-aspartate transport via ABC system (periplasm) (EC 3.6.3.21), encoded by DOCAPOMN_03892 and DOCAPOMN_03894 and DOCAPOMN_03891 and DOCAPOMN_03893.
- hypoxanthine [periplasm] <-> hypoxanthine [cytosol]. Hypoxanthine transport (periplasm), encoded by DOCAPOMN_04998 or DOCAPOMN_00930.
- nicotinate [periplasm] -> nicotinate [cytosol]. Nicotinic acid uptake (periplasm), no gene assigned.
- (R)-carnitine [periplasm] + 4-(trimethylammonio)butanoate [cytosol] -> (R)-carnitine [cytosol] + 4-(trimethylammonio)butanoate [periplasm]. Carnitine/butyrobetaine antiporter (periplasm), encoded by DOCAPOMN_04630.
- beta-D-fructofuranose [periplasm] + phosphonatoenolpyruvate [cytosol] -> beta-D-fructofuranose 1-phosphate(2-) [cytosol] + pyruvate [cytosol]. D-fructose transport via PEP:Pyr PTS (periplasm), encoded by DOCAPOMN_01424 and DOCAPOMN_01661 and DOCAPOMN_01659 and DOCAPOMN_01423.
- phosphonatoenolpyruvate [cytosol] + D-glucitol [periplasm] -> pyruvate [cytosol] + D-glucitol 6-phosphate(2-) [cytosol]. D-sorbitol transport via PEP:Pyr PTS (periplasm), encoded by DOCAPOMN_01423 and DOCAPOMN_01135 and DOCAPOMN_01136 and DOCAPOMN_01138 and DOCAPOMN_01424.
- ATP(4-) [cytosol] + butane-1-sulfonate [periplasm] + H2O [cytosol] -> ADP(3-) [cytosol] + butane-1-sulfonate [cytosol] + hydron [cytosol] + phosphate [cytosol]. butanesulfonate transport via ABC system (periplasm), encoded by (DOCAPOMN_03560 and DOCAPOMN_03561 and DOCAPOMN_03558) or (DOCAPOMN_04170 and DOCAPOMN_04171 and DOCAPOMN_04169).
- ATP(4-) [cytosol] + ethanesulfonate [periplasm] + H2O [cytosol] -> ADP(3-) [cytosol] + ethanesulfonate [cytosol] + hydron [cytosol] + phosphate [cytosol]. ethanesulfonate transport via ABC system (periplasm), encoded by DOCAPOMN_03560 and DOCAPOMN_03561 and DOCAPOMN_03558.
- ATP(4-) [cytosol] + H2O [cytosol] + sulfonatoacetate [periplasm] -> ADP(3-) [cytosol] + hydron [cytosol] + phosphate [cytosol] + sulfonatoacetate [cytosol]. sulfoacetate transport via ABC system (periplasm), encoded by DOCAPOMN_03560 and DOCAPOMN_03561 and DOCAPOMN_03558.
- ATP(4-) [cytosol] + H2O [cytosol] + ferroheme b(2-) [cytosol] -> ADP(3-) [cytosol] + hydron [cytosol] + ferroheme b(2-) [periplasm] + phosphate [cytosol]. protoheme transport via ABC system (periplasm) (EC 3.6.3.41), encoded by DOCAPOMN_01631 and DOCAPOMN_01630 and DOCAPOMN_01632 and DOCAPOMN_01629 and DOCAPOMN_01628.
- ATP(4-) [cytosol] + H2O [cytosol] + L-methionine (S)-S-oxide [periplasm] -> ADP(3-) [cytosol] + hydron [cytosol] + L-methionine (S)-S-oxide [cytosol] + phosphate [cytosol]. L-methionine S-oxide transport via ABC system (periplasm), no gene assigned.
- ATP(4-) [cytosol] + H2O [cytosol] + isethionate [periplasm] -> ADP(3-) [cytosol] + hydron [cytosol] + isethionate [cytosol] + phosphate [cytosol]. isethionate transport via ABC system (periplasm), encoded by (DOCAPOMN_04171 and DOCAPOMN_04170 and DOCAPOMN_04169) or (DOCAPOMN_03561 and DOCAPOMN_03560 and DOCAPOMN_03558).